Cardiolipin Biosynthesis CL(8:0/i-18:0/i-19:0/21:0) (SMP0460226)

Organism: Homo sapiens
Category: Metabolite Pathway / Metabolic

Summary
Cardiolipin (CL) is an important component of the inner mitochondrial membrane where it constitutes about 20% of the total lipid composition. It is essential for the optimal function of numerous enzymes that are involved in mitochondrial energy metabolism (Wikipedia). Cardiolipin biosynthesis occurs mainly in the mitochondria, but there also exists an alternative synthesis route for CDP-diacylglycerol that takes place in the endoplasmic reticulum. This second route may supplement this pathway. All membrane-localized enzymes are coloured dark green in the image. First, dihydroxyacetone phosphate (or glycerone phosphate) from glycolysis is used by the cytosolic enzyme glycerol-3-phosphate dehydrogenase [NAD(+)] to synthesize sn-glycerol 3-phosphate. Second, the mitochondrial outer membrane enzyme glycerol-3-phosphate acyltransferase esterifies an acyl-group to the sn-1 position of sn-glycerol 3-phosphate to form 1-acyl-sn-glycerol 3-phosphate (lysophosphatidic acid or LPA). Third, the enzyme 1-acyl-sn-glycerol-3-phosphate acyltransferase converts LPA into phosphatidic acid (PA or 1,2-diacyl-sn-glycerol 3-phosphate) by esterifying an acyl-group to the sn-2 position of the glycerol backbone. PA is then transferred to the inner mitochondrial membrane to continue cardiolipin synthesis. Fourth, magnesium-dependent phosphatidate cytidylyltransferase catalyzes the conversion of PA into CDP-diacylglycerol. Fifth, CDP-diacylglycerol--glycerol-3-phosphate 3-phosphatidyltransferase synthesizes phosphatidylglycerophosphate (PGP). Sixth, phosphatidylglycerophosphatase and protein-tyrosine phosphatase dephosphorylates PGP to form phosphatidylglycerol (PG). Last, cardiolipin synthase catalyzes the synthesis of cardiolipin by transferring a phosphatidyl group from a second CDP-diacylglycerol to PG. It requires a divalent metal cation cofactor.

Proteins
Glycerol-3-phosphate dehydrogenase [NAD(+)], cytoplasmic (GPD1, P21695); 1-Acyl-sn-glycerol-3-phosphate acyltransferase epsilon (AGPAT5, Q9NUQ2); Phosphatidate cytidylyltransferase 2 (CDS2, O95674); CDP-diacylglycerol--glycerol-3-phosphate 3-phosphatidyltransferase, mitochondrial (PGS1, Q32NB8); Phosphatidylglycerophosphatase and protein-tyrosine phosphatase 1 (PTPMT1, Q8WUK0); Cardiolipin synthase (CRLS1, Q9UJA2); Glycerol-3-phosphate acyltransferase

Genes in the diagram
GPAM

Metabolites
Coenzyme A; Cytidine monophosphate; Cytidine triphosphate; Dihydroxyacetone phosphate; Glycerol 3-phosphate; Hydrogen Ion; Isooctadecanoyl-CoA; LysoPA(8:0/0:0); NAD; NADH; Octanoyl-CoA; PA(8:0/i-18:0); PG(16:0/16:0); Phosphate; Pyrophosphate; Water

Reactions among these elements
1. Dihydroxyacetone phosphate + NADH => Glycerol 3-phosphate + NAD; catalysed by Glycerol-3-phosphate dehydrogenase [NAD(+)], cytoplasmic (GPD1)
2. Octanoyl-CoA + Glycerol 3-phosphate => Coenzyme A + LysoPA(8:0/0:0); catalysed by Glycerol-3-phosphate acyltransferase (GPAM)
3. LysoPA(8:0/0:0) + Isooctadecanoyl-CoA => Coenzyme A + PA(8:0/i-18:0); catalysed by 1-Acyl-sn-glycerol-3-phosphate acyltransferase epsilon

References
PMID 16678169, PMID 21173190, PMID 22409430, PMID 16460752, PMID 24549054, PMID 7772607, PMID 14702039, PMID 17974005